iCZ870_CGXII (zhangxinyuya/ecCZ870): Peptidoglycan biosynthesis
Organism: an organism or community that the file does not name
7 reactions and 5 genes.
The model file names no subsystems; reactions are grouped by the subsystem or pathway that their identifiers have in BiGG, VMH, KEGG or MetaCyc, so a group may be only a fragment of its pathway.

- ATP + L-Lysine + UDP-N-acetylmuramoyl-L-alanyl-D-glutamate => ADP + Phosphate + H+ + UDP-N-acetylmuramoyl-L-alanyl-D-glutamyl-L-lysine in the cytosol. UDP-N-acetylmuramoyl-L-alanyl-D-glutamate:L-lysine gamma-ligase (ADP-forming) (EC 6.3.2.7), encoded by CEY17_RS10615.
- ATP + Ala-Ala + UDP-N-acetylmuramoyl-L-alanyl-D-glutamyl-L-lysine => ADP + Phosphate + H+ + UDP-N-acetylmuramoyl-L-alanyl-D-glutamyl-L-lysyl-D-alanyl-D-alanine in the cytosol. UDP-N-acetylmuramoyl-L-alanyl-D-glutamyl-L-lysine:alanyl-D-alanine ligase (ADP-forming) (EC 6.3.2.10), encoded by murF [CEY17_RS10610].
- H2O + Bactoprenyl diphosphate => Phosphate + 2 H+ + Undecaprenylphosphate in the cytosol. Undecaprenyl-diphosphate phosphohydrolase (EC 3.6.1.27), encoded by CEY17_RS08155.
- Undecaprenylphosphate + UDPMurAc(oyl-L-Ala-D-gamma-Glu-L-Lys-D-Ala-D-Ala) <=> UMP + MurAc(oyl-L-Ala-D-gamma-Glu-L-Lys-D-Ala-D-Ala)-diphospho- undecaprenol in the cytosol. UDPMurAc(oyl-L-Ala-D-gamma-Glu-L-Lys-D-Ala-D-Ala):undecaprenyl-phosphate phospho-N-acetylmuramoyl-pentapeptide-transferase (EC 2.7.8.13), encoded by mraY [CEY17_RS10605].
- Undecaprenylphosphate + UDP-N-acetylmuramoyl-L-alanyl-D-glutamyl-6-carboxy-L-lysyl-D-alanyl- D-alanine <=> UMP + Undecaprenyl-diphospho-N-acetylmuramoyl-L-alanyl-D-glutamyl-meso-2-6-diaminopimeloyl-D-alanyl-D-alanine in the cytosol. UDP-N-acetylmuramoyl-L-alanyl-gamma-D-glutamyl-meso-2,6-diaminopimeloyl-D-alanyl-D-alanine:undecaprenyl-phosphate phospho-N-acetylmuramoyl-pentapeptide-transferase (EC 2.7.8.13), encoded by mraY [CEY17_RS10605].
- UDP-N-acetylglucosamine + Undecaprenyl-diphospho-N-acetylmuramoyl-L-alanyl-D-glutamyl-meso-2-6-diaminopimeloyl-D-alanyl-D-alanine <=> UDP + Undecaprenyl-diphospho-N-acetylmuramoyl--N-acetylglucosamine-L-ala-D-glu-meso-2-6-diaminopimeloyl-D-ala-D-ala in the cytosol. UDP-N-acetyl-D-glucosamine:undecaprenyl-diphospho-N-acetylmuramoyl-L-alanyl-gamma-D-glutamyl-meso-2,6-diaminopimeloyl-D-alanyl-D-alanine 4-beta-N-acetylglucosaminlytransferase (EC 2.4.1.227), encoded by murG [CEY17_RS10590].
- UDP-N-acetylglucosamine + MurAc(oyl-L-Ala-D-gamma-Glu-L-Lys-D-Ala-D-Ala)-diphospho- undecaprenol <=> UDP + Undecaprenyl-diphospho-N-acetylmuramoyl-(N-acetylglucosamine)-L-alanyl-gamma-D-glutamyl-L-lysyl-D-alanyl-D-alanine in the cytosol. UDP-N-acetyl-D-glucosamine:N-acetyl-alpha-D-muramyl(oyl-L-Ala-gamma-D-Glu-L-Lys-D-Ala-D-Ala)-diphosphoundecaprenol 4-beta-N-acetylglucosaminlytransferase (EC 2.4.1.227), encoded by murG [CEY17_RS10590].